Pathway: Sphingolipid metabolism - Streptococcus sp. VT 162
KEGG pathway stv00600
Organism: Streptococcus sp. VT 162 (Prokaryotes > Bacteria > Bacilli > Streptococcus)
The steps and any description are KEGG's general ones. This genome's genes are matched to them by orthology.
Class: Metabolism > Lipid metabolism

[Reactions]
* Digalactosylceramide => Galactosylceramide. Digalactosylceramide + H2O <=> Galactosylceramide + D-Galactose (R04019, EC 3.2.1.22). Catalysed by alpha-galactosidase: V470_01905.
* Lactosylceramide => Glucosylceramide. Lactosylceramide + H2O <=> Glucosylceramide + D-Galactose (R03355, EC 3.2.1.23). Catalysed by beta-galactosidase: V470_03170.
* Gangliotriaosylceramide-II3 sulfate => Lactosylceramide sulfate. Gangliotriaosylceramide-II3 sulfate + H2O <=> Lactosylceramide sulfate + N-Acetyl-D-galactosamine (R12963, EC 3.2.1.52). Catalysed by hexosaminidase: V470_00295, V470_10735, V470_09445.
* GM4 => Galactosylceramide. Galactosylceramide + N-Acetylneuraminate <=> GM4 + H2O (R04018, EC 3.2.1.18). Catalysed by sialidase-1: V470_02445.
* Globoside => alpha-D-Galactosyl-(1->4)-beta-D-galactosyl-(1->4)-beta-D-glucosyl-(1<->1)-ceramide. alpha-D-Galactosyl-(1->4)-beta-D-galactosyl-(1->4)-beta-D-glucosyl-(1<->1)-ceramide + N-Acetyl-D-galactosamine <=> Globoside + H2O (R04184, EC 3.2.1.52). Catalysed by hexosaminidase: V470_00295, V470_10735, V470_09445.
* alpha-D-Galactosyl-(1->4)-beta-D-galactosyl-(1->4)-beta-D-glucosyl-(1<->1)-ceramide => Lactosylceramide. alpha-D-Galactosyl-(1->4)-beta-D-galactosyl-(1->4)-beta-D-glucosyl-(1<->1)-ceramide + H2O <=> D-Galactose + Lactosylceramide (R03618, EC 3.2.1.22). Catalysed by alpha-galactosidase: V470_01905.
* N-Acetyl-D-galactosaminyl-(N-acetylneuraminyl)-D-galactosyl-D-glucosylceramide => GM3. N-Acetyl-D-galactosaminyl-(N-acetylneuraminyl)-D-galactosyl-D-glucosylceramide + H2O <=> GM3 + N-Acetyl-D-galactosamine (R04586, EC 3.2.1.52). Catalysed by hexosaminidase: V470_00295, V470_10735, V470_09445.
* GM3 => Lactosylceramide. Lactosylceramide + N-Acetylneuraminate <=> GM3 + H2O (R03491, EC 3.2.1.18). Catalysed by sialidase-1: V470_02445.
* GA2 => Lactosylceramide. GA2 + H2O <=> Lactosylceramide + N-Acetyl-D-galactosamine (R03492, EC 3.2.1.52). Catalysed by hexosaminidase: V470_00295, V470_10735, V470_09445.
